Pathway: Amino sugar and nucleotide sugar metabolism - Helicobacter pylori HUP-B14
KEGG pathway hcn00520
Organism: Helicobacter pylori HUP-B14 (Prokaryotes > Bacteria > Campylobacterota > Helicobacter)
The steps and any description are KEGG's general ones. This genome's genes are matched to them by orthology.
Class: Metabolism > Glycan biosynthesis and metabolism

## UDP-MurNAc biosynthesis, Fru-6P => UDP-MurNAc (module M00995, complete in this genome)
1. D-Fructose 6-phosphate => D-Glucosamine 6-phosphate. L-Glutamine + D-Fructose 6-phosphate <=> L-Glutamate + D-Glucosamine 6-phosphate (R00768, EC 2.6.1.16). Catalysed by glutamine---fructose-6-phosphate transaminase (isomerizing): HPB14_07365.
2. D-Glucosamine 6-phosphate <=> alpha-D-Glucosamine 1-phosphate. alpha-D-Glucosamine 1-phosphate <=> D-Glucosamine 6-phosphate (R02060, EC 5.4.2.10). Catalysed by phosphoglucosamine mutase: glmM (HPB14_00375).
3. alpha-D-Glucosamine 1-phosphate => N-Acetyl-alpha-D-glucosamine 1-phosphate. Acetyl-CoA + alpha-D-Glucosamine 1-phosphate <=> CoA + N-Acetyl-alpha-D-glucosamine 1-phosphate (R05332, EC 2.3.1.157). Catalysed by bifunctional UDP-N-acetylglucosamine pyrophosphorylase / glucosamine-1-phosphate N-acetyltransferase: glmU (HPB14_03270).
4. N-Acetyl-alpha-D-glucosamine 1-phosphate => UDP-N-acetyl-alpha-D-glucosamine. UTP + N-Acetyl-alpha-D-glucosamine 1-phosphate <=> Diphosphate + UDP-N-acetyl-alpha-D-glucosamine (R00416, EC 2.7.7.23). Catalysed by bifunctional UDP-N-acetylglucosamine pyrophosphorylase / glucosamine-1-phosphate N-acetyltransferase: glmU.
5. UDP-N-acetyl-alpha-D-glucosamine => UDP-N-acetyl-3-(1-carboxyvinyl)-D-glucosamine. Phosphoenolpyruvate + UDP-N-acetyl-alpha-D-glucosamine <=> UDP-N-acetyl-3-(1-carboxyvinyl)-D-glucosamine + Orthophosphate (R00660, EC 2.5.1.7). Catalysed by UDP-N-acetylglucosamine 1-carboxyvinyltransferase: HPB14_03430.
6. UDP-N-acetyl-3-(1-carboxyvinyl)-D-glucosamine => UDP-N-acetylmuramate. UDP-N-acetylmuramate + NAD+ <=> UDP-N-acetyl-3-(1-carboxyvinyl)-D-glucosamine + NADH + H+ (R03191, EC 1.3.1.98). Catalysed by UDP-N-acetylmuramate dehydrogenase: murB (HPB14_06785). Alternatively: UDP-N-acetylmuramate + NADP+ <=> UDP-N-acetyl-3-(1-carboxyvinyl)-D-glucosamine + NADPH + H+ (R03192, EC 1.3.1.98). Catalysed by UDP-N-acetylmuramate dehydrogenase: murB.

## UDP-Glc biosynthesis, Glc => UDP-Glc (module M00549, complete in this genome)
1. alpha-D-Glucose => alpha-D-Glucose 6-phosphate. ATP + alpha-D-Glucose <=> ADP + alpha-D-Glucose 6-phosphate (R01786, EC 2.7.1.2). Catalysed by glucokinase: glk (HPB14_05155).
2. alpha-D-Glucose 6-phosphate <=> D-Glucose 1-phosphate. D-Glucose 1-phosphate <=> alpha-D-Glucose 6-phosphate (R00959, EC 5.4.2.2). Catalysed by phosphomannomutase / phosphoglucomutase: HPB14_06070.
3. D-Glucose 1-phosphate <=> UDP-glucose. UTP + D-Glucose 1-phosphate <=> Diphosphate + UDP-glucose (R00289, EC 2.7.7.9). Catalysed by UTP--glucose-1-phosphate uridylyltransferase: HPB14_03440.

## GDP-Man biosynthesis, Man => GDP-Man (module M01015, partly present)
1. D-Mannose => D-Mannose 6-phosphate. Reaction R01326. No gene is listed for this step.
2. D-Mannose 6-phosphate <=> D-Mannose 1-phosphate (R01818, EC 5.4.2.8). Catalysed by phosphomannomutase / phosphoglucomutase: HPB14_06070.
3. D-Mannose 1-phosphate <=> GDP-mannose. GTP + D-Mannose 1-phosphate <=> Diphosphate + GDP-mannose (R00885, EC 2.7.7.13). Catalysed by mannose-1-phosphate guanylyltransferase: HPB14_00205.

## Further reactions
- UDP-glucose <=> UDP-alpha-D-galactose (R00291, EC 5.1.3.2). Catalysed by UDP-glucose 4-epimerase: HPB14_05110.
- alpha-D-Glucose 6-phosphate <=> beta-D-Fructose 6-phosphate (R02740, EC 5.3.1.9). Catalysed by glucose-6-phosphate isomerase: pgi (HPB14_05520).
- alpha-D-Glucose 6-phosphate <=> D-Fructose 6-phosphate (R13199, EC 5.3.1.9). Catalysed by glucose-6-phosphate isomerase: pgi.

## Modules complete in this genome
- UDP-Glc biosynthesis, Glc => UDP-Glc (M00549)
- UDP-GlcNAc biosynthesis, prokaryotes, Fru-6P => UDP-GlcNAc (M00909)
- UDP-MurNAc biosynthesis, Fru-6P => UDP-MurNAc (M00995)
